One subsystem of BiGGr 562_46721, a genome-scale metabolic model of Escherichia coli (genome 562.46721): 68 reactions and 68 genes.
The model file names no subsystems; reactions are grouped by the subsystem or pathway that their identifiers have in BiGG, VMH, KEGG or MetaCyc, so a group may be only a fragment of its pathway.

reaction | equation | compartment | EC | gene rule | PMID
sulfate transport via ABC system (periplasm) | ATP(4-) [cytosol] + water [cytosol] + sulfate [periplasm] → ADP(3-) [cytosol] + hydron [cytosol] + hydrogenphosphate [cytosol] + sulfate [cytosol] | several | 3.6.3.25 | (FLICKFKO_01416 and FLICKFKO_01415 and FLICKFKO_01417 and FLICKFKO_01414) or (FLICKFKO_03780 and FLICKFKO_03779 and FLICKFKO_03781) or (FLICKFKO_01417 and FLICKFKO_01416 and FLICKFKO_01415 and FLICKFKO_05174) | -
nitrite transport in via proton symport, reversible (periplasm) | hydron [periplasm] + nitrite [periplasm] ⇌ hydron [cytosol] + nitrite [cytosol] | several | - | FLICKFKO_02997 or FLICKFKO_00464 | -
chloride transport out via proton antiport (2:1) (periplasm) | 2 chloride [periplasm] + hydron [cytosol] → 2 chloride [cytosol] + hydron [periplasm] | several | - | FLICKFKO_04461 | -
potassium transport in via proton symport (periplasm) | hydron [periplasm] + potassium(1+) [periplasm] → hydron [cytosol] + potassium(1+) [cytosol] | several | - | (FLICKFKO_05249 and FLICKFKO_02864 and FLICKFKO_00530) or FLICKFKO_02972 or FLICKFKO_05350 | -
selenate glutathione reductase | 4 glutathionate(1-) + 2 hydron + selenite(2-) → selenodiglutathione(2-) + glutathione disulfide(2-) + 3 water | cytosol | - | - | -
selenate glutathione reductase II | selenodiglutathione(2-) + hydron + NADPH(4-) → glutathioselenol(1-) + glutathionate(1-) + NADP(3-) | cytosol | - | - | -
selenate glutathione reductase III | glutathioselenol(1-) + NADPH(4-) → glutathionate(1-) + NADP(3-) + selanide | cytosol | - | - | -
arsenate reductase | arsenate(3-) + 2 glutathionate(1-) → arsenite(3-) + glutathione disulfide(2-) + water | cytosol | 1.20.4.1 | FLICKFKO_01350 | -
magnesium (Mg+2) transport in/out via proton antiport (periplasm) | 2 hydron [cytosol] + magnesium(2+) [periplasm] ⇌ 2 hydron [periplasm] + magnesium(2+) [cytosol] | several | - | - | -
aerobactin secretion (to periplasm) | aerobactinate(3-) [cytosol] + hydron [periplasm] → aerobactinate(3-) [periplasm] + hydron [cytosol] | several | - | - | -
enterochelin transport (secretion periplasm) | enterobactin [periplasm] + hydron [periplasm] → enterobactin [extracellular space] + hydron [cytosol] | several | - | FLICKFKO_00775 | -
ferroxidase | 4 iron(2+) + 4 hydron + dioxygen → 4 iron(3+) + 2 water | periplasm | 1.16.3.1 | FLICKFKO_04547 or FLICKFKO_00496 | -
iron (III) transport via ABC system (periplasm to cytoplasm) | ATP(4-) [cytosol] + iron(3+) [periplasm] + water [cytosol] → ADP(3-) [cytosol] + iron(3+) [cytosol] + hydron [cytosol] + hydrogenphosphate [cytosol] | several | 3.6.3.30 | - | -
cadmium (Cd+2) transport out via proton antiport (periplasm) | cadmium(2+) [cytosol] + hydron [periplasm] → cadmium(2+) [periplasm] + hydron [cytosol] | several | - | FLICKFKO_05176 or FLICKFKO_03792 | -
cadmium (+2) transport in via permease (no H+) | cadmium(2+) [periplasm] → cadmium(2+) [cytosol] | several | - | FLICKFKO_00771 | -
Cadmium (Cd+2) ABC transporter (periplasm) | ATP(4-) [cytosol] + cadmium(2+) [cytosol] + water [cytosol] → ADP(3-) [cytosol] + cadmium(2+) [periplasm] + hydron [cytosol] + hydrogenphosphate [cytosol] | several | 3.6.3.3, 3.6.3.46 | FLICKFKO_00364 | -
iron (II) transport in via proton symport (periplasm) | iron(2+) [periplasm] + hydron [periplasm] → iron(2+) [cytosol] + hydron [cytosol] | several | - | FLICKFKO_01445 | -
iron (Fe+2) transport out via proton antiport (periplasm) | iron(2+) [cytosol] + hydron [periplasm] → iron(2+) [periplasm] + hydron [cytosol] | several | - | FLICKFKO_05176 | -
iron (II) transport via ABC system (periplasm) | ATP(4-) [cytosol] + iron(2+) [periplasm] + water [cytosol] → ADP(3-) [cytosol] + iron(2+) [cytosol] + hydron [cytosol] + hydrogenphosphate [cytosol] | several | - | FLICKFKO_00430 | -
iron (+2) transport in via permease (no H+) | iron(2+) [periplasm] → iron(2+) [cytosol] | several | - | FLICKFKO_00771 | -
sodium proton antiporter (H:NA is 1.5) (periplasm) | 3 hydron [periplasm] + 2 sodium(1+) [cytosol] → 3 hydron [cytosol] + 2 sodium(1+) [periplasm] | several | - | FLICKFKO_03033 | -
calcium / sodium antiporter (1:1) | calcium(2+) [cytosol] + sodium(1+) [periplasm] ⇌ calcium(2+) [periplasm] + sodium(1+) [cytosol] | several | - | FLICKFKO_00618 | -
sodium proton antiporter (H:NA is 2) (periplasm) | 2 hydron [periplasm] + sodium(1+) [cytosol] → 2 hydron [cytosol] + sodium(1+) [periplasm] | several | - | FLICKFKO_04653 | -
sodium transport out via proton antiport (cytoplasm to periplasm) | hydron [periplasm] + sodium(1+) [cytosol] → hydron [cytosol] + sodium(1+) [periplasm] | several | - | FLICKFKO_03652 or FLICKFKO_03005 | -
zinc (Zn+2) transport out via proton antiport (periplasm) | hydron [periplasm] + zinc(2+) [cytosol] → hydron [cytosol] + zinc(2+) [periplasm] | several | - | FLICKFKO_05176 or FLICKFKO_03792 | -
zinc (Zn+2) transport via ABC system (periplasm) | ATP(4-) [cytosol] + water [cytosol] + zinc(2+) [periplasm] → ADP(3-) [cytosol] + hydron [cytosol] + hydrogenphosphate [cytosol] + zinc(2+) [cytosol] | several | 3.6.3.5 | FLICKFKO_02214 and FLICKFKO_02215 and FLICKFKO_02216 | -
Zinc (Zn+2) ABC transporter, efflux (periplasm) | ATP(4-) [cytosol] + water [cytosol] + zinc(2+) [cytosol] → ADP(3-) [cytosol] + hydron [cytosol] + hydrogenphosphate [cytosol] + zinc(2+) [periplasm] | several | 3.6.3.5 | FLICKFKO_00364 | -
zinc transport in via permease (no H+) | zinc(2+) [periplasm] → zinc(2+) [cytosol] | several | - | FLICKFKO_00771 | -
potassium transport out via proton antiport (periplasm) | hydron [periplasm] + potassium(1+) [cytosol] → hydron [cytosol] + potassium(1+) [periplasm] | several | - | FLICKFKO_00482 or FLICKFKO_04621 or FLICKFKO_03005 or FLICKFKO_03652 | -
Potassium ABC transporter (periplasm) | ATP(4-) [cytosol] + water [cytosol] + potassium(1+) [periplasm] → ADP(3-) [cytosol] + hydron [cytosol] + potassium(1+) [cytosol] + hydrogenphosphate [cytosol] | several | 3.6.3.10, 3.6.3.12 | FLICKFKO_03851 and FLICKFKO_03852 and FLICKFKO_03853 | -
mercury (Hg+2) transport out via proton antiport (periplasm) | hydron [periplasm] + mercury(2+) [cytosol] → hydron [cytosol] + mercury(2+) [periplasm] | several | - | FLICKFKO_05176 | -
sulfate transport in via proton symport (periplasm to cytoplasm) | hydron [periplasm] + sulfate [periplasm] → hydron [cytosol] + sulfate [cytosol] | several | - | FLICKFKO_01425 | -
Cuprous Oxidase (Cu+1) | 4 copper(1+) + 4 hydron + dioxygen → 4 copper(2+) + 2 water | periplasm | 1.16.3 | FLICKFKO_04547 | -
copper transport in via permease (no H+) | copper(2+) [periplasm] → copper(2+) [cytosol] | several | - | FLICKFKO_00771 | -
Copper (Cu+2) ABC transporter (periplasm) | ATP(4-) [cytosol] + copper(2+) [cytosol] + water [cytosol] → ADP(3-) [cytosol] + copper(2+) [periplasm] + hydron [cytosol] + hydrogenphosphate [cytosol] | several | 3.6.3, 3.6.3.4 | FLICKFKO_00364 | -
cobalt (Co+2) transport out via proton antiport (periplasm) | cobalt(2+) [cytosol] + hydron [periplasm] → cobalt(2+) [periplasm] + hydron [cytosol] | several | - | FLICKFKO_03792 or FLICKFKO_05176 | -
cobalt transport in via permease (no H+) | cobalt(2+) [periplasm] → cobalt(2+) [cytosol] | several | - | FLICKFKO_00771 or FLICKFKO_05281 | -
Cobalt (Co+2) ABC transporter (periplasm) | ATP(4-) [cytosol] + cobalt(2+) [cytosol] + water [cytosol] → ADP(3-) [cytosol] + cobalt(2+) [periplasm] + hydron [cytosol] + hydrogenphosphate [cytosol] | several | - | FLICKFKO_00364 | -
calcium (Ca+2) transport out via proton antiport (periplasm) | calcium(2+) [cytosol] + hydron [periplasm] → calcium(2+) [periplasm] + hydron [cytosol] | several | - | FLICKFKO_03005 | -
nickle (Ni+2) transport out via proton antiport (periplasm) | hydron [periplasm] + nickel(2+) [cytosol] → hydron [cytosol] + nickel(2+) [periplasm] | several | - | FLICKFKO_05176 or FLICKFKO_03792 | -
nickel transport via ABC system (uptake, periplasm) | ATP(4-) [cytosol] + water [cytosol] + nickel(2+) [periplasm] → ADP(3-) [cytosol] + hydron [cytosol] + nickel(2+) [cytosol] + hydrogenphosphate [cytosol] | several | 3.6.3.24 | (FLICKFKO_00335 and FLICKFKO_00339 and FLICKFKO_00336 and FLICKFKO_00338 and FLICKFKO_00337) or FLICKFKO_04815 | -
Nickle (Ni+2) ABC transporter (periplasm) | ATP(4-) [cytosol] + water [cytosol] + nickel(2+) [cytosol] → ADP(3-) [cytosol] + hydron [cytosol] + nickel(2+) [periplasm] + hydrogenphosphate [cytosol] | several | 3.6.3.24 | FLICKFKO_00364 | -
nickel (+2) transport in via permease (no H+) | nickel(2+) [periplasm] → nickel(2+) [cytosol] | several | - | FLICKFKO_05281 | -
manganese (Mn+2) transport out via proton antiport (periplasm) | hydron [periplasm] + manganese(2+) [cytosol] → hydron [cytosol] + manganese(2+) [periplasm] | several | - | FLICKFKO_05176 or FLICKFKO_03792 | -
manganese transport in via permease (no H+) | manganese(2+) [periplasm] → manganese(2+) [cytosol] | several | - | FLICKFKO_00771 | -
phosphate reversible transport via symport (periplasm) | hydron [periplasm] + hydrogenphosphate [periplasm] → hydron [cytosol] + hydrogenphosphate [cytosol] | several | - | FLICKFKO_00317 or FLICKFKO_00823 | -
nitrate transport in via nitrite antiport (periplasm) | nitrite [cytosol] + nitrate [periplasm] → nitrite [periplasm] + nitrate [cytosol] | several | - | FLICKFKO_02997 or FLICKFKO_02721 | -
Enterochelin Esterase | enterobactin + 3 water → 3 N-(2,3-dihydroxybenzoyl)-L-serinate + 3 hydron | cytosol | 3.1.1 | FLICKFKO_03961 | -
Copper (Cu +1) ABC transporter (periplasm) | ATP(4-) [cytosol] + copper(1+) [cytosol] + water [cytosol] → ADP(3-) [cytosol] + copper(1+) [periplasm] + hydron [cytosol] + hydrogenphosphate [cytosol] | several | 3.6.3.54 | FLICKFKO_04048 | -
Mercury (Hg+2) ABC transporter (periplasm) | ATP(4-) [cytosol] + water [cytosol] + mercury(2+) [cytosol] → ADP(3-) [cytosol] + hydron [cytosol] + mercury(2+) [periplasm] + hydrogenphosphate [cytosol] | several | - | FLICKFKO_00364 | -
silver transport out via proton antiport | silver(1+) [cytosol] + hydron [extracellular space] → silver(1+) [extracellular space] + hydron [cytosol] | several | - | FLICKFKO_03975 and FLICKFKO_03973 and FLICKFKO_03974 and FLICKFKO_03972 | -
ammonia reversible transport (periplasm) | ammonium [periplasm] ⇌ ammonium [cytosol] | several | - | FLICKFKO_04081 | -
phosphate transport via ABC system (uptake, periplasm) | ATP(4-) [cytosol] + water [cytosol] + hydrogenphosphate [periplasm] → ADP(3-) [cytosol] + hydron [cytosol] + 2 hydrogenphosphate [cytosol] | several | 3.6.3.27 | FLICKFKO_00022 and FLICKFKO_00020 and FLICKFKO_00019 and FLICKFKO_00021 | -
tungstate transport via ABC system (periplasm) | ATP(4-) [cytosol] + water [cytosol] + tungstate [periplasm] → ADP(3-) [cytosol] + hydron [cytosol] + hydrogenphosphate [cytosol] + tungstate [cytosol] | several | 3.6.3.55 | FLICKFKO_03780 and FLICKFKO_03779 and FLICKFKO_03781 | -
molybdate transport via ABC system (periplasm) | ATP(4-) [cytosol] + water [cytosol] + molybdate [periplasm] → ADP(3-) [cytosol] + hydron [cytosol] + molybdate [cytosol] + hydrogenphosphate [cytosol] | several | 3.6.3.29 | (FLICKFKO_03780 and FLICKFKO_03779 and FLICKFKO_03781) or (FLICKFKO_01417 and FLICKFKO_01416 and FLICKFKO_01415 and FLICKFKO_05174) or (FLICKFKO_01414 and FLICKFKO_01417 and FLICKFKO_01416 and FLICKFKO_01415) | -
Magnesium (Mg+2) ABC transporter (ubtake, periplasm) | ATP(4-) [cytosol] + water [cytosol] + magnesium(2+) [periplasm] → ADP(3-) [cytosol] + hydron [cytosol] + magnesium(2+) [cytosol] + hydrogenphosphate [cytosol] | several | 3.6.3.2 | FLICKFKO_04815 | -
magnesium (+2) transport in via diffusion | magnesium(2+) [periplasm] → magnesium(2+) [cytosol] | several | - | FLICKFKO_05281 | -
selenatenate transport via ABC system (periplasm) | ATP(4-) [cytosol] + water [cytosol] + selenate [periplasm] → ADP(3-) [cytosol] + hydron [cytosol] + hydrogenphosphate [cytosol] + selenate [cytosol] | several | - | (FLICKFKO_01416 and FLICKFKO_01417 and FLICKFKO_01414 and FLICKFKO_01415) or (FLICKFKO_01416 and FLICKFKO_01417 and FLICKFKO_05174 and FLICKFKO_01415) | -
selenate reductase | menaquinol-8 + selenate → water + menaquinone-8 + selenite(2-) | cytosol | - | FLICKFKO_02496 and FLICKFKO_02495 and FLICKFKO_02497 and FLICKFKO_02498 | -
chloride ion transport in via diffusion (periplasm) | chloride [periplasm] → chloride [cytosol] | several | - | FLICKFKO_02493 | -
phosphate export via facillated diffusion (periplasm) | hydrogenphosphate [cytosol] → hydrogenphosphate [periplasm] | several | - | FLICKFKO_05064 | -
aminoalkylphosphonate N-acetyltransferase | acetyl-CoA(4-) + (aminomethyl)phosphonate(1-) → (acetamidomethyl)phosphonate(1-) + coenzyme A(4-) | cytosol | - | FLICKFKO_04964 | -
selenite ABC transporter (periplasm) | ATP(4-) [cytosol] + water [cytosol] + selenite(2-) [periplasm] → ADP(3-) [cytosol] + hydron [cytosol] + hydrogenphosphate [cytosol] + selenite(2-) [cytosol] | several | - | (FLICKFKO_01416 and FLICKFKO_01417 and FLICKFKO_01414 and FLICKFKO_01415) or (FLICKFKO_01416 and FLICKFKO_01417 and FLICKFKO_05174 and FLICKFKO_01415) | -
o2 transport via diffusion (periplasm) | dioxygen [periplasm] ⇌ dioxygen [cytosol] | several | - | none (spontaneous) | -
Hydrogen sulfide oxidation | hydrogen sulfide + 2 dioxygen → 2 hydron + sulfate | cytosol | - | - | -
NO transport (diffusion) | nitric oxide [periplasm] ⇌ nitric oxide [cytosol] | several | - | none (spontaneous) | -
nitrious oxide transport (diffusion) | dinitrogen oxide [periplasm] ⇌ dinitrogen oxide [cytosol] | several | - | none (spontaneous) | -
SO2 transport via diffusion (periplasm) | sulfur dioxide [periplasm] ⇌ sulfur dioxide [cytosol] | several | - | none (spontaneous) | -

Subsystem: Inorganic Ion Transport and Metabolism